Lipopolysaccharide biosynthesis in Enterococcus faecium E1636
Subsystem of AGORA2 Enterococcus faecium E1636, a genome-scale metabolic model of Enterococcus faecium E1636, version 2.01. It holds 3 reactions and 4 genes.

1. Glucosyltransferase IV, reversible, EC 2.4.1.-
   hydrogenphosphate + Sucrose <=> D-Fructose + D-Glucose 1-phosphate  (cytosol)
   Genes: WP_002318030.1
   MetaNetX MNXR79288

2. 3-deoxy-manno-octulosonate cytidylyltransferase, EC 2.7.7.38
   CTP + 3-Deoxy-D-manno-2-octulosonate => CMP-3-deoxy-D-manno-octulosonate + Diphosphate  (cytosol)
   Genes: E6A31_RS07860 [WP_002294135.1] or EFME1636_RS04330
   MetaNetX MNXR69298

3. dTDP-4-dehydrorhamnose reductase, reversible, EC 1.1.1.133
   dTDP-4-dehydro-6-deoxy-L-mannose(2-) + proton + Nicotinamide adenine dinucleotide phosphate - reduced <=> dTDP-L-rhamnose + Nicotinamide adenine dinucleotide phosphate  (cytosol)
   Genes: EFME1636_RS07575 or EFME1636_RS07575
   MetaNetX MNXR69950